Path2Models BMID000000141589: Porphyrin and chlorophyll metabolism
Organism: Bartonella clarridgeiae (strain CIP 104772 / 73)
10 reactions and 16 genes.
The model assigns no subsystems; reactions are grouped by the KEGG pathway of their KEGG reaction, so a group may be only a fragment of its pathway. Arrows are two-way because the pipeline did not curate directions.

- H2O + heme b + Farnesyl diphosphate <-> diphosphate(3-) + ferroheme o in the intracellular. protoheme IX farnesyltransferase (EC 2.5.1.-), encoded by BARCL_0436 or MetaCyc_GC2L_452_MONOMER. KEGG R07411.
- ferroheme o <-> heme a in the intracellular. R07412, encoded by BARCL_0830. KEGG R07412.
- ATP + L-glutamate + tRNA(Glu) <-> diphosphate(3-) + AMP + L-glutamyl-tRNA(Glu) in the intracellular. L-glutamate:tRNA(Glu) ligase (AMP-forming) (EC 6.1.1.17, 6.1.1.24), encoded by BARCL_0855 or BARCL_0864 or MetaCyc_GC2L_893_MONOMER or MetaCyc_GC2L_902_MONOMER. KEGG R05578.
- H2O + ATP + Co(2+) + hydrogenobyrinate a,c-diamide <-> 3 H(+) + ADP + phosphate + cob(II)yrinic acid a,c diamide(4-) in the intracellular. hydrogenobyrinic-acid-a,c-diamide:cobalt cobalt-ligase (ADP-forming) (EC 6.6.1.2), encoded by BARCL_1309 or BARCL_1310 or MetaCyc_GC2L_1361_MONOMER or MetaCyc_GC2L_1362_MONOMER. KEGG R05227.
- 2 H(+) + flavin mononucleotide + 2 Cob(I)yrinate a,c diamide <-> FMNH2 + 2 cob(II)yrinic acid a,c diamide(4-) in the intracellular. cob(II)yrinic acid-a,c-diamide:FMN oxidoreductase (EC 1.16.8.1), encoded by BARCL_0698. KEGG R05218.
- H(+) + alpha-ribazole 5'-phosphate(2-) + nicotinate <-> 5,6-dimethylbenzimidazole + nicotinate beta-D-ribonucleotide in the intracellular. Nicotinate-nucleotide:dimethylbenzimidazole phospho-D-ribosyltransferase (EC 2.4.2.21), encoded by BARCL_0800 or MetaCyc_GC2L_831_MONOMER. KEGG R04148.
- 4 H(+) + uroporphyrinogen III(8-) <-> 4 CO(2) + coproporphyrinogen III(4-) in the intracellular. Uroporphyrinogen-III carboxy-lyase (EC 4.1.1.37), no gene assigned. KEGG R03197.
- 2 CO(2) + 2 5'-deoxyadenosine + protoporphyrinogen(2-) + 2 L-methionine zwitterion <-> 2 S-adenosyl-L-methionine + coproporphyrinogen III(4-) in the intracellular. coproporphyrinogen-III:S-adenosyl-L-methionine oxidoreductase(decarboxylating) (EC 1.3.99.22), encoded by BARCL_0056 or MetaCyc_GC2L_56_MONOMER. KEGG R06895.
- 2 H(+) + dioxygen + coproporphyrinogen III(4-) <-> 2 CO(2) + 2 H2O + protoporphyrinogen(2-) in the intracellular. Coproporphyrinogen:oxygen oxidoreductase(decarboxylating) (EC 1.3.3.3), encoded by BARCL_0056. KEGG R03220.
- 2 H(+) + heme b <-> Fe(2+) + Protoporphyrin in the intracellular. protoheme ferro-lyase (protoporphyrin-forming) (EC 4.99.1.1), no gene assigned. KEGG R00310.

Genes: BARCL_0056, MetaCyc_GC2L_56_MONOMER, BARCL_0436, MetaCyc_GC2L_452_MONOMER, BARCL_0855, BARCL_0864, MetaCyc_GC2L_893_MONOMER, MetaCyc_GC2L_902_MONOMER, BARCL_1309, BARCL_1310, MetaCyc_GC2L_1361_MONOMER, MetaCyc_GC2L_1362_MONOMER, BARCL_0698, BARCL_0800, MetaCyc_GC2L_831_MONOMER, BARCL_0830